Leuconostoc mesenteroides subsp. cremoris ATCC 19254 (opencobra/cobratoolbox): Tyrosine metabolism
Organism: Leuconostoc mesenteroides subsp. cremoris ATCC 19254
3 reactions and 2 genes.

1. prephenate dehydrogenase, EC 1.3.1.12
   NAD+ + Prephenate => 3-(4-hydroxyphenyl)pyruvate + CO2 + NADH  (cytosol)
   Genes: 586220.3.peg.506

2. Tyrosine Transaminase, EC 2.6.1.1, 2.6.1.5, 2.6.1.57
   2-Oxoglutarate + L-tyrosine <=> 3-(4-hydroxyphenyl)pyruvate + L-glutamate(1-)  (cytosol)
   Genes: 586220.3.peg.369

3. PrephenateNADP+ oxidoreductase(decarboxylating), EC 1.3.1.13
   NADP+ + Prephenate => 3-(4-hydroxyphenyl)pyruvate + CO2 + NADPH  (cytosol)
   Genes: 586220.3.peg.506